AGORA 1.03 Neisseria mucosa ATCC 25996: beta-Alanine metabolism
Organism: Neisseria mucosa ATCC 25996
4 reactions and 3 genes.

1. Aminobutyraldehyde Dehydrogenase, EC 1.2.1.-, 1.2.1.19, 1.2.1.3
   4-Aminobutanal + H2O + NAD+ => 4-Aminobutanoate + 2 H+ + NADH  (cytosol)
   Genes: g.2185.peg.2208 or g.2185.peg.2634

2. 4-Aminobutyraldehyde:nad[c]+ oxidoreductase
   4-Aminobutanal + H2O + NADP+ <=> 4-Aminobutanoate + 2 H+ + NADPH  (cytosol)
   Genes: g.2185.peg.2208

3. Aspartate 1-Decarboxylase, EC 4.1.1.11, 4.1.1.15
   L-aspartate(1-) + H+ => beta-alanine + CO2  (cytosol)
   Genes: 546266.6.peg.2398

4. Beta-Aminopropion Aldehyde:NAD+ Oxidoreductase
   beta-Aminopropion aldehyde + H2O + NAD+ => beta-alanine + 2 H+ + NADH  (cytosol)
   Genes: g.2185.peg.2208